One subsystem of CG (cumbof/muODE), a genome-scale metabolic model of an organism or community that the file does not name: 8 reactions and 5 genes.

1. 5-Methyltetrahydrofolate:L-homocysteine S-methyltransferase, EC 2.1.1.13
   Homocysteine + 5-Methyltetrahydrofolate => L-Methionine + Tetrahydrofolate  (cytosol)
   Genes: CP102272_1_1825

2. Formate:tetrahydrofolate ligase (ADP-forming), EC 6.3.4.3
   ATP + Formate + Tetrahydrofolate => Phosphate + ADP + 10-Formyltetrahydrofolate  (cytosol)
   Genes: CP102272_1_3280

3. 5,10-Methenyltetrahydrofolate 5-hydrolase(decyclizing), EC 3.5.4.9
   H2O + 5-10-Methenyltetrahydrofolate <=> H+ + 10-Formyltetrahydrofolate  (cytosol)
   Genes: CP102272_1_1413

4. 5,10-Methylenetetrahydrofolate:glycine hydroxymethyltransferase, EC 2.1.2.1
   H2O + Glycine + 5-10-Methylenetetrahydrofolate <=> L-Serine + Tetrahydrofolate  (cytosol)
   Genes: CP102272_1_1005

5. 5,10-methylenetetrahydromethanopterin:glycine hydroxymethyltransferase, EC 2.1.2.1
   L-Serine + H4MPT => H2O + Glycine + 5,10-Methylenetetrahydromethanopterin  (cytosol)
   Genes: CP102272_1_1005 Closed in the default model.

6. glycine synthase, EC 1.4.4.2
   NAD + Glycine + Tetrahydrofolate => CO2 + NH3 + NADH + 5-10-Methylenetetrahydrofolate  (cytosol)
   Genes: CP102272_1_61

7. 5,10-methylenetetrahydrofolate:NADP+ oxidoreductase, EC 1.5.1.5
   NADP + 5-10-Methylenetetrahydrofolate <=> NADPH + 5-10-Methenyltetrahydrofolate  (cytosol)
   Genes: CP102272_1_1413

8. 5-methyltetrahydropteroyltri-L-glutamate:L-selenohomocysteine Se-methyltransferase, EC 2.1.1.13
   5-Methyltetrahydropteroyltri-L-glutamate + Selenohomocysteine <=> Tetrahydropteroyltri-L-glutamate + Selenomethionine  (cytosol)
   Genes: CP102272_1_1825

Subsystem: folate transformations I